Alanine and aspartate metabolism in Staphylococcus epidermidis NIHLM057
Subsystem of AGORA2 Staphylococcus epidermidis NIHLM057, a genome-scale metabolic model of Staphylococcus epidermidis NIHLM057, version 2.01. It holds 11 reactions and 9 genes.

reaction | equation | compartment | EC | gene rule | PMID
L-alanine dehydrogenase | L-alanine + H2O + NAD+ => H+ + NADH + Ammonium + Pyruvate | cytosol | 1.4.1.1 | 979205.3.1356.peg | -
ala-L[c]:3-oxopropanoate aminotransferase | 2-methyl-3-oxopropanoate + L-alanine <=> (S)-3-aminoisobutyric acid + Pyruvate | cytosol | 2.6.1.18 | WP_002474955.1 | -
Alanine Racemase | L-alanine <=> D-alanine | cytosol | 5.1.1.1 | 979205.3.1864.peg | -
D-alanine--D-alanine ligase (EC 6.3.2.4) | 2 D-alanine + ATP => ADP + D-Alanyl-D-alanine + H+ + phosphate | cytosol | 6.3.2.4 | - | -
D-Aspartate:2-oxoglutarate aminotransferase | 4-hydroxy-2-oxoglutarate(2-) + D-aspartate <=> erythro-4-hydroxy-L-glutamate(1-) + Oxaloacetate | cytosol | - | WP_002474955.1 | -
Aspartate Transaminase | 2-Oxoglutarate + L-aspartate <=> L-glutamate + Oxaloacetate | cytosol | 2.6.1.1 | 979205.3.2017.peg | -
N-Acetyl-L-Aspartate Amidohydrolase | N-acetyl-L-aspartate(2-) + H2O => Acetate + L-aspartate | cytosol | 3.5.1.15 | HMPREF9989_RS10155 | -
Argininosuccinate Synthase | L-aspartate + ATP + L-citrulline => AMP + N(omega)-(L-Arginino)succinate + H+ + Diphosphate | cytosol | 6.3.4.5 | 979205.3.937_23.peg | -
Argininosuccinate Lyase | N(omega)-(L-Arginino)succinate <=> L-arginine + Fumarate | cytosol | 4.3.2.1 | 979205.3.1991_25.peg or 979205.3.938_26.peg | -
Asparagine Synthase (Glutamine-Hydrolysing) | L-aspartate + ATP + L-glutamine + H2O => AMP + L-asparagine + L-glutamate + H+ + Diphosphate | cytosol | 6.3.5.4 | - | -
L-Asparagine Amidohydrolase / Cyanoamino Acid Metabolism / Nitrogen Metabolism Ec:3.5.1.1 Ec:3.5.1.38 | L-asparagine + H2O => L-aspartate + Ammonium | cytosol | 3.5.1.38 | 979205.3.1539_15.peg | -